One subsystem of AGORA 1.03 Pyramidobacter piscolens W5455, a genome-scale metabolic model of Pyramidobacter piscolens W5455: 5 reactions and 6 genes.

- N(2)-acetyl-L-ornithine + H2O <=> acetate + Ornithine in the cytosol. Acetylornithine deacetylase, reversible, encoded by g.1034.peg.1594 or g.1034.peg.1195 or g.1034.peg.1993.
- L-citrulline + H2O + 2 H+ <=> CO2 + Ammonium + Ornithine in the cytosol. L Citrulline N5 carbamoyldihydrolase, encoded by g.1034.peg.7.
- Carbamoyl phosphate + Ornithine <=> L-citrulline + H+ + phosphate in the cytosol. ornithine carbamoyltransferase (EC 2.1.3.3), encoded by g.1034.peg.1373.
- H+ + Ornithine => CO2 + Putrescine in the cytosol. Ornithine Decarboxylase (EC 4.1.1.17), encoded by g.1034.peg.1617.
- L-Glutamate 5-semialdehyde => 1-Pyrroline-5-carboxylate + H2O + H+ in the cytosol. L-Glutamate 5-Semialdehyde Dehydratase (Spontaneous), encoded by unknown gene.

Subsystem: Urea cycle